One subsystem of ecKmarx (ecModels, model), a genome-scale metabolic model of an organism that the file does not name: 29 reactions and 14 genes.

reaction | equation | compartment | EC | gene rule | PMID
Phosphoenolpyruvate:D-erythrose-4-phosphate C-(1-carboxyvinyl)transferase (phosphate hydrolysing, 2-carboxy-2-oxoethyl-forming) (arm) | D-erythrose 4-phosphate + H2O + phosphoenolpyruvate -> pmet_r_0824 | cytoplasm | - | ARO3 [KLMA_40107] or ARO4 [KLMA_20414] | -
Phosphoenolpyruvate:D-erythrose-4-phosphate C-(1-carboxyvinyl)transferase (phosphate hydrolysing, 2-carboxy-2-oxoethyl-forming) (No1) | pmet_r_0824 + 2.2769e-06 prot_W0TBD2 -> 7-phospho-2-dehydro-3-deoxy-D-arabino-heptonic acid + phosphate | cytoplasm | - | ARO3 [KLMA_40107] | -
2-Dehydro-3-deoxy-D-arabino-heptonate 7-phosphate phosphate-lyase (cyclyzing) | 7-phospho-2-dehydro-3-deoxy-D-arabino-heptonic acid -> 3-dehydroquinate + phosphate | cytoplasm | 4.2.3.4 | ARO1 [KLMA_40161] | -
3-Dehydroquinate hydro-lyase | 3-dehydroquinate -> 3-dehydroshikimate + H2O | cytoplasm | 4.2.1.10 | ARO1 [KLMA_40161] | -
Shikimate:NADP+ 3-oxidoreductase (reversible) | 3-dehydroshikimate + H+ + NADPH -> NADP(+) + shikimate | cytoplasm | 1.1.1.25, 1.1.1.282 | ARO1 [KLMA_40161] | -
Prephenate:NADP+ oxidoreductase(decarboxylating) | NADP(+) + prephenate -> 3-(4-hydroxyphenyl)pyruvate + CO2 + NADPH | cytoplasm | 1.3.1.13 | TYR1 [KLMA_10819] | -
Shikimate:NADP+ 3-oxidoreductase | NADP(+) + shikimate -> 3-dehydroshikimate + H+ + NADPH | cytoplasm | 1.1.1.25, 1.1.1.282 | ARO1 [KLMA_40161] | -
3-Dehydroquinate hydro-lyase (reversible) | 3-dehydroshikimate + H2O -> 3-dehydroquinate | cytoplasm | 4.2.1.10 | ARO1 [KLMA_40161] | -
ATP:shikimate 3-phosphotransferase | ATP + shikimate -> 3-phosphoshikimic acid + ADP + H+ | cytoplasm | 2.7.1.71 | ARO1 [KLMA_40161] | -
Phosphoenolpyruvate:3-phosphoshikimate 5-O-(1-carboxyvinyl)-transferase | 3-phosphoshikimic acid + phosphoenolpyruvate -> 5-O-(1-carboxyvinyl)-3-phosphoshikimic acid + phosphate | cytoplasm | 2.5.1.19 | ARO1 [KLMA_40161] | -
5-O-(1-Carboxyvinyl)-3-phosphoshikimate phosphate-lyase (chorismate-forming) (No1) | 5-O-(1-carboxyvinyl)-3-phosphoshikimic acid + 0.00031928 prot_W0TGD1 -> chorismate + phosphate | cytoplasm | - | ARO2 [KLMA_80099] | -
chorismate pyruvate-lyase (amino-accepting; anthranilate-forming) | ammonium + chorismate -> anthranilate + H+ + H2O + pyruvate | cytoplasm | 4.1.3.27 | TRP2 [KLMA_80344] and TRP3 [KLMA_30029] | -
N-(5-Phospho-D-ribosyl)anthranilate:pyrophosphate phosphoribosyl-transferase | anthranilate + PRPP -> diphosphate + N-(5-phospho-beta-D-ribosyl)anthranilate | cytoplasm | 2.4.2.18 | TRP4 [KLMA_20454] | -
N-(5-Phospho-beta-D-ribosyl)anthranilate ketol-isomerase | N-(5-phospho-beta-D-ribosyl)anthranilate -> 1-(2-carboxyphenylamino)-1-deoxy-D-ribulose 5-phosphate | cytoplasm | 5.3.1.24 | TRP1 [KLMA_60130] or TRP3 [KLMA_30029] | -
1-(2-Carboxyphenylamino)-1-deoxy-D-ribulose-5-phosphate carboxy-lyase(cyclizing) | 1-(2-carboxyphenylamino)-1-deoxy-D-ribulose 5-phosphate + H+ -> 1-C-(indol-3-yl)glycerol 3-phosphate + CO2 + H2O | cytoplasm | 4.1.1.48 | TRP3 [KLMA_30029] | -
(1S,2R)-1-C-(indol-3-yl)glycerol 3-phosphate D-glyceraldehyde-3-phosphate-lyase (No1) | 1-C-(indol-3-yl)glycerol 3-phosphate + 5.76183e-06 prot_W0T8T6 -> D-glyceraldehyde 3-phosphate + indole | cytoplasm | - | TRP5 [KLMA_20046] | -
L-serine hydro-lyase (adding indole; L-tryptophan-forming) (No1) | indole + L-serine + 5.76183e-06 prot_W0T8T6 -> H2O + L-tryptophan | cytoplasm | - | TRP5 [KLMA_20046] | -
N-(5-Phospho-beta-D-ribosyl)anthranilate ketol-isomerase (reversible) | 1-(2-carboxyphenylamino)-1-deoxy-D-ribulose 5-phosphate -> N-(5-phospho-beta-D-ribosyl)anthranilate | cytoplasm | 5.3.1.24 | TRP1 [KLMA_60130] or TRP3 [KLMA_30029] | -
Chorismate pyruvate-lyase (amino-accepting) | chorismate + L-glutamine -> anthranilate + H+ + L-glutamate + pyruvate | cytoplasm | 4.1.3.27 | TRP2 [KLMA_80344] and TRP3 [KLMA_30029] | -
Chorismate pyruvatemutase (No1) | chorismate + 7.6947e-07 prot_W0THU4 -> prephenate | cytoplasm | - | ARO7 [KLMA_80332] | -
prephenate hydro-lyase (decarboxylating; phenylpyruvate-forming) | H+ + prephenate -> CO2 + H2O + keto-phenylpyruvate | cytoplasm | 4.2.1.51, 4.2.1.91 | PHA2 [KLMA_70162] | -
L-arogenate:2-oxoglutarate aminotransferase (reversible) (arm) | H+ + L-aspartate + prephenate -> pmet_r_0823_REV | cytoplasm | - | AAT1 [KLMA_20153] or AAT2 [KLMA_40083] | -
L-arogenate:2-oxoglutarate aminotransferase (reversible) (No1) | 8.6266e-07 prot_W0T718 + pmet_r_0823_REV -> L-arogenate + oxaloacetate | cytoplasm | - | AAT1 [KLMA_20153] | -
L-arogenate:2-oxoglutarate aminotransferase (arm) | L-arogenate + oxaloacetate -> pmet_r_0823 | cytoplasm | - | AAT1 [KLMA_20153] or AAT2 [KLMA_40083] | -
L-arogenate:2-oxoglutarate aminotransferase (No1) | 4.8393e-07 prot_W0T718 + pmet_r_0823 -> H+ + L-aspartate + prephenate | cytoplasm | - | AAT1 [KLMA_20153] | -
L-arogenate:2-oxoglutarate aminotransferase (No2) | 4.8393e-07 prot_W0T8Z5 + pmet_r_0823 -> H+ + L-aspartate + prephenate | cytoplasm | - | AAT2 [KLMA_40083] | -
L-arogenate hydro-lyase (decarboxylating; L-phenylalanine-forming) | L-arogenate -> CO2 + H2O + L-phenylalanine | cytoplasm | 4.2.1.51, 4.2.1.91 | PHA2 [KLMA_70162] | -
L-arogenate:2-oxoglutarate aminotransferase (reversible) (No2) | 8.6266e-07 prot_W0T8Z5 + pmet_r_0823_REV -> L-arogenate + oxaloacetate | cytoplasm | - | AAT2 [KLMA_40083] | -
Phosphoenolpyruvate:D-erythrose-4-phosphate C-(1-carboxyvinyl)transferase (phosphate hydrolysing, 2-carboxy-2-oxoethyl-forming) (No2) | pmet_r_0824 + 2.2769e-06 prot_W0T5I6 -> 7-phospho-2-dehydro-3-deoxy-D-arabino-heptonic acid + phosphate | cytoplasm | - | ARO4 [KLMA_20414] | -

Subsystem: Phenylalanine, tyrosine and tryptophan biosynthesis